Lactobacillus acidophilus CIRM-BIA 445 (Tjmoutinho/Lactobacillus): Pyrimidine metabolism
Organism: Lactobacillus acidophilus
36 reactions and 36 genes.
The model file names no subsystems; reactions are grouped by the subsystem or pathway that their identifiers have in BiGG, VMH, KEGG or MetaCyc, so a group may be only a fragment of its pathway.

- ATP + CMP + H+ <-> ADP + CDP in the cytosol. ATP:CMP phosphotransferase (EC 2.7.4.14, 2.7.4.25), encoded by 1226678_._3_._peg_._745.
- CDP + trdrd -> H2O + dCDP + trdox in the cytosol. 2'-Deoxycytidine diphosphate:oxidized-thioredoxin 2'-oxidoreductase (EC 1.17.4.1), encoded by 1226678_._3_._peg_._1527 and 1226678_._3_._peg_._1528.
- ATP + H+ + dCMP <-> ADP + dCDP in the cytosol. ATP:dCMP phosphotransferase (EC 2.7.4.14, 2.7.4.25), encoded by 1226678_._3_._peg_._745.
- NADPH + H+ + trdox <-> NADP + trdrd in the cytosol. NADPH:oxidized-thioredoxin oxidoreductase (EC 1.6.4.5, 1.8.1.9), encoded by 1226678_._3_._peg_._1663 or 1226678_._3_._peg_._254 or 1226678_._3_._peg_._484.
- CTP + trdrd -> H2O + dCTP + trdox in the cytosol. 2'-Deoxyuridine 5'-triphosphate:oxydized-thioredoxin 2'-oxidoreductase (EC 1.17.4.2), encoded by 1226678_._3_._peg_._1890.
- UTP + trdrd -> H2O + dUTP + trdox in the cytosol. 2'-Deoxyuridine 5'-triphosphate:oxydized-thioredoxin 2'-oxidoreductase (EC 1.17.4.2), encoded by 1226678_._3_._peg_._1890.
- H2O + dUTP -> PPi + 2 H+ + dUMP in the cytosol. dUTP nucleotidohydrolase (EC 3.6.1.19, 3.6.1.23), encoded by 1226678_._3_._peg_._164.
- ATP + Deoxyuridine <-> ADP + H+ + dUMP in the cytosol. ATP:deoxyuridine 5'-phosphotransferase (EC 2.7.1.21), encoded by 1226678_._3_._peg_._565.
- ATP + H+ + dUMP <-> ADP + dUDP in the cytosol. ATP:dUMP phosphotransferase (EC 2.7.4.4, 2.7.4.9), encoded by 1226678_._3_._peg_._1122.
- 5-10-Methylenetetrahydrofolate + dUMP -> dTMP + Dihydrofolate in the cytosol. 5,10-Methylenetetrahydrofolate:dUMP C-methyltransferase (EC 2.1.1.45), encoded by 1226678_._3_._peg_._683.
- ATP + Thymidine <-> ADP + H+ + dTMP in the cytosol. ATP:thymidine 5'-phosphotransferase (EC 2.7.1.21), encoded by 1226678_._3_._peg_._565.
- ATP + H+ + dTMP <-> ADP + dTDP in the cytosol. ATP:dTMP phosphotransferase (EC 2.7.4.12, 2.7.4.13, 2.7.4.9), encoded by 1226678_._3_._peg_._197.
- UDP + trdrd -> H2O + dUDP + trdox in the cytosol. 2'-Deoxyuridine 5'-diphosphate:oxidized-thioredoxin 2'-oxidoreductase (EC 1.17.4.1), encoded by 1226678_._3_._peg_._1527 and 1226678_._3_._peg_._1528.
- H2O + H+ + dCMP -> NH3 + dUMP in the cytosol. dCMP aminohydrolase (EC 3.5.4.12), encoded by 1226678_._3_._peg_._32.
- PRPP + Orotate -> PPi + H+ + Orotidylic acid in the cytosol. Orotidine-5'-phosphate:diphosphate phospho-alpha-D-ribosyl-transferase (EC 2.4.2.10), encoded by 1226678_._3_._peg_._1179 or 1226678_._3_._peg_._1339.
- H+ + Orotidylic acid -> CO2 + UMP in the cytosol. orotidine-5'-phosphate carboxy-lyase (UMP-forming) (EC 4.1.1.23), encoded by 1226678_._3_._peg_._1178.
- GTP + Uridine <-> GDP + H+ + UMP in the cytosol. GTP:uridine 5'-phosphotransferase (EC 2.7.1.48), encoded by 1226678_._3_._peg_._386.
- ATP + H+ + UMP <-> ADP + UDP in the cytosol. ATP:UMP phosphotransferase (EC 2.7.4.14, 2.7.4.22, 2.7.4.4), encoded by 1226678_._3_._peg_._130 or 1226678_._3_._peg_._1122.
- ATP + Uridine <-> ADP + H+ + UMP in the cytosol. ATP:uridine 5'-phosphotransferase (EC 2.7.1.48), encoded by 1226678_._3_._peg_._386.
- ITP + Uridine <-> H+ + IDP + UMP in the cytosol. ITP:uridine 5'-phosphotransferase (EC 2.7.1.48), encoded by 1226678_._3_._peg_._386.
- ITP + Cytidine <-> CMP + H+ + IDP in the cytosol. ITP:cytidine 5'-phosphotransferase (EC 2.7.1.48), encoded by 1226678_._3_._peg_._745.
- H2O + S-Dihydroorotate <-> H+ + N-Carbamoyl-L-aspartate in the cytosol. (S)-Dihydroorotate amidohydrolase (EC 3.5.2.3), encoded by 1226678_._3_._peg_._1174.
- GTP + Cytidine <-> GDP + CMP + H+ in the cytosol. GTP:cytidine 5'-phosphotransferase (EC 2.7.1.-, 2.7.1.48), encoded by 1226678_._3_._peg_._386.
- H2O + 2',3'-Cyclic CMP -> H+ + 3'-CMP in the cytosol. 2',3'-Cyclic CMP 3'-nucleotidohydrolase (EC 3.1.4.16), encoded by 1226678_._3_._peg_._731.
- H2O + 2',3'-Cyclic UMP -> H+ + 3'-UMP in the cytosol. 2',3'-Cyclic UMP 3'-nucleotidohydrolase (EC 3.1.4.16), encoded by 1226678_._3_._peg_._731.
- H2O + ATP + L-Glutamine + UTP -> ADP + Phosphate + L-Glutamate + CTP + 2 H+ in the cytosol. UTP:L-glutamine amido-ligase (ADP-forming) (EC 6.3.4.2), encoded by 1226678_._3_._peg_._55.
- ATP + NH3 + UTP <-> ADP + Phosphate + CTP + 2 H+ in the cytosol. UTP:ammonia ligase(ADP-forming) (EC 6.3.4.2), encoded by 1226678_._3_._peg_._55.
- H2O + 2 ATP + L-Glutamine + H2CO3 -> 2 ADP + Phosphate + L-Glutamate + 2 H+ + Carbamoylphosphate in the cytosol. hydrogen-carbonate:L-glutamine amido-ligase (ADP-forming, carbamate-phosphorylating) (EC 6.3.5.5), encoded by (1226678_._3_._peg_._1172 or 1226678_._3_._peg_._959) and (1226678_._3_._peg_._1173 or 1226678_._3_._peg_._960).
- L-Aspartate + Carbamoylphosphate -> Phosphate + H+ + N-Carbamoyl-L-aspartate in the cytosol. Carbamoyl-phosphate:L-aspartate carbamoyltransferase (EC 2.1.3.2), encoded by 1226678_._3_._peg_._1175.
- ATP + Cytidine <-> ADP + CMP + H+ in the cytosol. ATP:cytidine 5'-phosphotransferase (EC 2.7.1.-, 2.7.1.213, 2.7.1.48), encoded by 1226678_._3_._peg_._386.
- UTP + Cytidine <-> UDP + CMP + H+ in the cytosol. UTP:cytidine 5'-phosphotransferase (EC 2.7.1.48), encoded by 1226678_._3_._peg_._386.
- H2O + H+ + Deoxycytidine -> NH3 + Deoxyuridine in the cytosol. Deoxycytidine aminohydrolase (EC 3.5.4.14, 3.5.4.5), encoded by 1226678_._3_._peg_._1129.
- H2O + H+ + Cytidine -> NH3 + Uridine in the cytosol. Cytidine aminohydrolase (EC 3.5.4.5), encoded by 1226678_._3_._peg_._1129.
- Phosphate + Uridine <-> Uracil + Ribose 1-phosphate in the cytosol. Uridine:phosphate alpha-D-ribosyltransferase (EC 2.4.2.2, 2.4.2.3), encoded by 1226678_._3_._peg_._879 or 1226678_._3_._peg_._881 or 1226678_._3_._peg_._882.
- Uracil + ribose-5-phosphate -> H2O + Pseudouridine 5'-phosphate in the cytosol. uracil hydro-lyase (adding D-ribose 5-phosphate;pseudouridine-5'-phosphate-forming) (EC 3.2.-.-, 4.2.1.70), encoded by 1226678_._3_._peg_._591 and 1226678_._3_._peg_._741 and 1226678_._3_._peg_._961.
- Uracil + PRPP -> PPi + H+ + UMP in the cytosol. UMP:diphosphate phospho-alpha-D-ribosyltransferase (EC 2.4.2.9), encoded by (1226678_._3_._peg_._1176 or 1226678_._3_._peg_._373) and 1226678_._3_._peg_._569.